Reactions with no subsystem in Lactiplantibacillus plantarum (part 1 of 2)
Subsystem of Lactobacillus plantarum strain MPL16 (Tjmoutinho/Lactobacillus), a genome-scale metabolic model of Lactiplantibacillus plantarum. It holds 279 reactions and 239 genes.

- H2O + N-Acyl-L-aspartate ⇌ L-Aspartate + Carboxylic acid in the cytosol. N-Acyl-L-aspartate amidohydrolase (EC 3.5.1.15), encoded by 1590_._267_._peg_._961.
- H2O + gly-asp-L ⇌ Glycine + L-Aspartate in the cytosol. aminopeptidase (EC 3.4.13.18), encoded by 1590_._267_._peg_._3149 or 1590_._267_._peg_._2859.
- H2O + Gly-Phe ⇌ Glycine + L-Phenylalanine in the cytosol. Gly-Phe aminopeptidase (EC 3.4.11.2), encoded by 1590_._267_._peg_._3149 or 1590_._267_._peg_._2859.
- H2O + L-alanylglycine ⇌ Glycine + L-Alanine in the cytosol. aminopeptidase (EC 3.4.13.18), encoded by 1590_._267_._peg_._3149 or 1590_._267_._peg_._2859.
- H2O + Gly-Tyr ⇌ Glycine + L-Tyrosine in the cytosol. Gly-Try aminopeptidase (EC 3.4.11.2), encoded by 1590_._267_._peg_._3149 or 1590_._267_._peg_._2859.
- H2O + Gly-Gln ⇌ Glycine + L-Glutamine in the cytosol. aminopeptidase (EC 3.4.13.18), encoded by 1590_._267_._peg_._3149 or 1590_._267_._peg_._2859.
- H2O + Gly-Cys ⇌ Glycine + L-Cysteine in the cytosol. Gly-Cys aminopeptidase (EC 3.4.11.2), encoded by 1590_._267_._peg_._3149 or 1590_._267_._peg_._2859.
- H2O + gly-glu-L ⇌ L-Glutamate + Glycine in the cytosol. methionyl aminopeptidase, encoded by 1590_._267_._peg_._3149 or 1590_._267_._peg_._2859.
- ATP + L-Glutamate + 10-Formyltetrahydrofolate → ADP + Phosphate + H+ + 10-Formyl-THF-L-glutamate in the cytosol. 10-Formyltetrahydrofolate:L-glutamate ligase (ADP-forming) (EC 6.3.2.12, 6.3.2.17), encoded by (1590_._267_._peg_._168 or 1590_._267_._peg_._1948) and (1590_._267_._peg_._168 or 1590_._267_._peg_._1948).
- H2O + ala-L-glu-L ⇌ L-Glutamate + L-Alanine in the cytosol. methionyl aminopeptidase, encoded by 1590_._267_._peg_._3149 or 1590_._267_._peg_._2859.
- 2-Oxoglutarate + 4-Hydroxy-L-glutamate ⇌ L-Glutamate + 4-Hydroxy-2-oxoglutarate in the cytosol. 4-Hydroxy-L-glutamate:2-oxoglutarate aminotransferase (EC 2.6.1.23), encoded by 1590_._267_._peg_._1566 or 1590_._267_._peg_._1786 or 1590_._267_._peg_._2231 or 1590_._267_._peg_._3133 or 1590_._267_._peg_._3134 or 1590_._267_._peg_._741 or 1590_._267_._peg_._743.
- ATP + L-Glutamate + H+ ⇌ ADP + L-Glutamyl 1-phosphate in the cytosol. ATP:L-glutamate 1-phosphotransferase (EC 2.7.2.13), encoded by 1590_._267_._peg_._3017.
- 41.2914 ATP + 0.00793966 NAD + 0.00793966 NADP + 0.00793966 CoA + 0.00793966 FAD + 0.00793966 Pyridoxal phosphate + 0.00793966 S-Adenosyl-L-methionine + 0.261005 L-Glutamate + 0.00793966 Heme + 0.00793966 Mn2+ + 0.409331 Glycine + 0.00793966 Zn2+ + 0.267561 L-Alanine + 0.0424026 GTP + 0.323695 L-Lysine + 0.148326 L-Aspartate + 0.00793966 GSH + 0.00793966 Sulfate + 0.193398 L-Arginine + 0.0261242 CTP + 0.261005 L-Glutamine + 0.216753 L-Serine + 0.00793966 TPP + 0.00793966 Cu2+ + 0.113498 L-Methionine + 0.0282247 UTP + 0.00793966 Ca2+ + 0.0544956 L-Tryptophan + 0.176189 L-Phenylalanine + 41.257 H+ + 0.11104 L-Tyrosine + 0.056954 L-Cysteine + 0.00793966 Tetrahydrofolate + 0.00793966 Cl- + 0.34746 L-Leucine + 0.0151576 dATP + 0.00793966 Putrescine + 0.0819482 L-Histidine + 0.161028 L-Proline + 0.148326 L-Asparagine + 0.00793966 Co2+ + 0.307716 L-Valine + 0.186842 L-Threonine + 0.00793966 Calomide + 0.00793966 10-Formyltetrahydrofolate + 0.00793966 K+ + 0.00793966 Riboflavin + 0.0117176 dGTP + 0.00793966 Mg + 0.00793966 Spermidine + 0.270429 L-Isoleucine + 0.00793966 5-Methyltetrahydrofolate + 0.0117176 dCTP + 0.0151576 TTP + 0.00793966 Siroheme + 0.00180606 Bactoprenyl diphosphate + 0.00793966 Fe2+ + 0.00793966 fe3 + 0.00180606 tcam + 0.00793966 ACP + 0.00793966 2-Demethylmenaquinone 8 + 0.00793966 Menaquinone 8 + 0.00858713 phosphatidylethanolamine dioctadecanoyl + 0.00858713 Phosphatidylglycerol dioctadecanoyl + 0.00793966 Ubiquinone-8 + 0.00180606 Peptidoglycan polymer (n subunits) + 0.00180606 glycerol teichoic acid (n=45), linked, unsubstituted + 0.00180606 glycerol teichoic acid (n=45), linked, D-ala substituted + 0.00180606 glycerol teichoic acid (n=45), linked, glucose substituted + 0.00858713 Diisoheptadecanoylphosphatidylethanolamine + 0.00858713 Dianteisoheptadecanoylphosphatidylethanolamine + 0.00858713 Diisoheptadecanoylphosphatidylglycerol + 0.00858713 Dianteisoheptadecanoylphosphatidylglycerol + 0.00180606 Stearoyllipoteichoic acid (n=24), linked, unsubstituted + 0.00180606 Isoheptadecanoyllipoteichoic acid (n=24), linked, unsubstituted + 0.00180606 Anteisoheptadecanoyllipoteichoic acid (n=24), linked, unsubstituted + 0.00180606 Stearoyllipoteichoic acid (n=24), linked, glucose substituted + 0.00180606 Isoheptadecanoyllipoteichoic acid (n=24), linked, glucose substituted + 0.00180606 Anteisoheptadecanoyllipoteichoic acid (n=24), linked, glucose substituted + 0.00180606 Stearoyllipoteichoic acid (n=24), linked, N-acetyl-D-glucosamine + 0.00180606 Isoheptadecanoyllipoteichoic acid (n=24), linked, N-acetyl-D-glucosamine + 0.00180606 Anteisoheptadecanoyllipoteichoic acid (n=24), linked, N-acetyl-D-glucosamine + 0.00180606 Stearoyllipoteichoic acid (n=24), linked, D-alanine substituted + 0.00180606 Isoheptadecanoyllipoteichoic acid (n=24), linked, D-alanine substituted + 0.00180606 Anteisoheptadecanoyllipoteichoic acid (n=24), linked, D-alanine substituted + 0.00858713 Stearoylcardiolipin (B. subtilis) + 0.00858713 Isoheptadecanoylcardiolipin (B. subtilis) + 0.00858713 Anteisoheptadecanoylcardiolipin (B. subtilis) + Protein biosynthesis + DNA replication + RNA transcription → 45.354 H2O + 41.257 ADP + 41.2491 Phosphate + 0.184897 PPi + 0.00793966 Dimethylbenzimidazole + 0.00793966 Cobinamide + Biomass + 0.00793966 apo-ACP + 0.00722423 Peptidoglycan polymer (n-1 subunits) in the cytosol. GramPositiveBiomass auto biomass, no gene assigned.
- Prenol-45n teichoic acid-glucose substituted + Peptidoglycan polymer (n-1 subunits) ⇌ H+ + Undecaprenylphosphate + glycerol teichoic acid (n=45), linked, glucose substituted in the cytosol. Teichoic acid (glucose substituted) export (EC 3.6.3.40), encoded by 1590_._267_._peg_._3352 and 1590_._267_._peg_._3353.
- Prenol-45n teichoic acid + Peptidoglycan polymer (n-1 subunits) ⇌ H+ + Undecaprenylphosphate + glycerol teichoic acid (n=45), linked, unsubstituted in the cytosol. Teichoic acid (unsubstituted) export (EC 3.6.3.40), encoded by 1590_._267_._peg_._3352 and 1590_._267_._peg_._3353.
- Prenol-45n teichoic acid-alanine substituted + Peptidoglycan polymer (n-1 subunits) ⇌ H+ + Undecaprenylphosphate + glycerol teichoic acid (n=45), linked, D-ala substituted in the cytosol. Teichoic acid (D-alanine substituted) export (EC 3.6.3.40), encoded by 1590_._267_._peg_._3352 and 1590_._267_._peg_._3353.
- Undecaprenyl-diphospho-N-acetylmuramoyl--N-acetylglucosamine-L-ala-D-glu-meso-2-6-diaminopimeloyl-D-ala-D-ala + Peptidoglycan polymer (n-1 subunits) ⇌ Bactoprenyl diphosphate + Peptidoglycan polymer (n subunits) in the cytosol. Peptidoglycan subunit synthesis, encoded by 1590_._267_._peg_._2221 or 1590_._267_._peg_._737.
- H2O + ala-L-Thr-L ⇌ L-Alanine + L-Threonine in the cytosol. methionyl aminopeptidase, encoded by 1590_._267_._peg_._3149 or 1590_._267_._peg_._2859.
- H2O + Ala-Gln ⇌ L-Alanine + L-Glutamine in the cytosol. aminopeptidase (EC 3.4.13.18), encoded by 1590_._267_._peg_._3149 or 1590_._267_._peg_._2859.
- H2O + ala-L-asp-L ⇌ L-Alanine + L-Aspartate in the cytosol. aminopeptidase (EC 3.4.13.18), encoded by 1590_._267_._peg_._3149 or 1590_._267_._peg_._2859.
- H2O + Ala-His ⇌ L-Alanine + L-Histidine in the cytosol. aminopeptidase (EC 3.4.13.18), encoded by 1590_._267_._peg_._3149 or 1590_._267_._peg_._2859.
- H2O + H+ + met-L-ala-L ⇌ L-Alanine + L-Methionine in the cytosol. methionyl aminopeptidase, encoded by 1590_._267_._peg_._3149 or 1590_._267_._peg_._2859.
- H2O + Gly-Met ⇌ Glycine + L-Methionine in the cytosol. aminopeptidase (EC 3.4.13.18), encoded by 1590_._267_._peg_._3149 or 1590_._267_._peg_._2859.
- H2O + Gly-Leu ⇌ Glycine + L-Leucine in the cytosol. Gly-Leu aminopeptidase (EC 3.4.11.2), encoded by 1590_._267_._peg_._3149 or 1590_._267_._peg_._2859.
- H2O + Glycodeoxycholate ⇌ Glycine + Deoxycholate in the cytosol. Glycodeoxycholate amidohydrolase (EC 3.5.1.24), encoded by 1590_._267_._peg_._302.
- H2O + gly-asn-L ⇌ Glycine + L-Asparagine in the cytosol. methionyl aminopeptidase, encoded by 1590_._267_._peg_._3149 or 1590_._267_._peg_._2859.
- H2O + Taurodeoxycholate ⇌ Taurine + Deoxycholate in the cytosol. Taurodeoxycholate amidohydrolase (EC 3.5.1.24), encoded by 1590_._267_._peg_._302.
- H2O + 2 NAD + L-Histidinol ⇌ 2 NADH + 3 H+ + L-Histidine in the cytosol. L-Histidinol:NAD+ oxidoreductase (EC 1.1.1.23), encoded by 1590_._267_._peg_._265.
- ATP + L-Tyrosine + L-Cysteine + 1-deoxy-D-xylulose5-phosphate → H2O + CO2 + PPi + AMP + L-Alanine + 2 H+ + 4-Methyl-5--2-phosphoethyl-thiazole + 4-Hydroxy-benzylalcohol in the cytosol. thiazole phosphate synthesis, encoded by 1590_._267_._peg_._1657.
- Succinate + H+ + Cystathionine ⇌ L-Cysteine + O-Succinyl-L-homoserine in the cytosol. O-Succinyl-L-homoserine succinate-lyase (adding cysteine) (EC 2.5.1.48), encoded by 1590_._267_._peg_._976.
- H2O + O-Acylcarnitine ⇌ Carboxylic acid + H+ + Carnitine in the cytosol. O-Acylcarnitine acylhydrolase (EC 3.1.1.28), encoded by 1590_._267_._peg_._1626.
- H2O + Amide ⇌ NH3 + Carboxylic acid in the cytosol. rxn07056 (EC 3.5.1.1, 3.5.1.12, 3.5.1.19), encoded by 1590_._267_._peg_._1859 or 1590_._267_._peg_._2439.
- 24 UDP-glucose + Palmitoyllipoteichoic acid (n=24), linked, unsubstituted ⇌ 24 UDP + Palmitoyllipoteichoic acid (n=24), linked, glucose substituted in the cytosol. palmitoyl-lipoteichoic acid synthesis (n=24), linked, glucose substituted (EC 2.4.1.52), encoded by 1590_._267_._peg_._2126 or 1590_._267_._peg_._3216 or 1590_._267_._peg_._3217 or 1590_._267_._peg_._3218.
- CoA + Myristoyl-ACP ⇌ Myristoyl-CoA + ACP in the cytosol. [Acyl-carrier-protein] acetyltransferase, encoded by 1590_._267_._peg_._2934.
- CoA + H+ + Octodecanoyl-ACP ⇌ strcoa + ACP in the cytosol. stearyl-ACP:[acyl-carrier-protein] transferase (EC 2.3.1.3), encoded by 1590_._267_._peg_._2934.
- CoA + 2 H+ + 13-methyl-tetra-decanoyl-ACP ⇌ fa3coa + ACP in the cytosol. 13-methyl-tetra-decanoyl-ACP:[acyl-carrier-protein] transferase (EC 2.3.1.0), encoded by 1590_._267_._peg_._2934.
- 2-Methylbutyryl-CoA + ACP ⇌ CoA + H+ + 2-methylbutyryl-ACP in the cytosol. 2-methylbutanoyl-CoA:[acyl-carrier-protein] transferase (EC 2.3.1.0), encoded by 1590_._267_._peg_._2934.
- Malonyl-acyl-carrierprotein- + 2-methylbutyryl-ACP → CO2 + ACP + 4-methyl-3-oxo-hexanoyl-ACP in the cytosol. 4-methyl-3-oxo-hexanoyl-ACP:malonyl-[acyl-carrier-protein] C-acyltransferase (decarboxylating) (EC 2.3.1.0), encoded by (1590_._267_._peg_._1527 or 1590_._267_._peg_._2932) and 1590_._267_._peg_._2936.
- Isobutyryl-CoA + ACP ⇌ CoA + H+ + isobutyryl-ACP in the cytosol. 2-methylpropionyl-CoA:[acyl-carrier-protein] transferase (EC 2.3.1.0), encoded by 1590_._267_._peg_._2934.
- Malonyl-acyl-carrierprotein- + isobutyryl-ACP → CO2 + ACP + 4-methyl-3-oxo-pentanoyl-ACP in the cytosol. 2-methylpropionyl-ACP:malonyl-[acyl-carrier-protein] C-acyltransferase (decarboxylating) (EC 2.3.1.0), encoded by (1590_._267_._peg_._1527 or 1590_._267_._peg_._2932) and 1590_._267_._peg_._2936.
- CoA + 2 H+ + 14-methyl-hexa-decanoyl-ACP ⇌ fa12coa + ACP in the cytosol. 14-methyl-hexa-decanoyl-ACP:[acyl-carrier-protein] transferase (EC 2.3.1.0), encoded by 1590_._267_._peg_._2934.
- fa12coa + 1-anteisoheptadecanoyl-sn-glycerol 3-phosphate → CoA + H+ + 1,2-dianteisoheptadecanoyl-sn-glycerol 3-phosphate in the cytosol. anteisoheptadecanoyl-1-acylglycerol-3-phosphate O-acyltransferase (EC 2.3.1.51), no gene assigned.
- CTP + 1,2-dianteisoheptadecanoyl-sn-glycerol 3-phosphate ⇌ PPi + H+ + CDP-1,2-dianteisoheptadecanoylglycerol in the cytosol. anteisoheptadecanoyl-phosphatidate cytidylyltransferase (EC 2.7.7.41), encoded by 1590_._267_._peg_._1698.
- Glycerol-3-phosphate + CDP-1,2-dianteisoheptadecanoylglycerol ⇌ CMP + Dianteisoheptadecanoylphosphatidylglycerophosphate in the cytosol. anteisoheptadecanoyl-CDPdiacylglycerol:sn-glycerol-3-phosphate 3-phosphatidyltransferase (EC 2.7.8.5), encoded by 1590_._267_._peg_._1934.
- H2O + Dianteisoheptadecanoylphosphatidylglycerophosphate → Phosphate + H+ + Dianteisoheptadecanoylphosphatidylglycerol in the cytosol. anteisoheptadecanoyl-Phosphatidylglycerophosphate phosphohydrolase (EC 3.1.3.27), no gene assigned.
- 2 Dianteisoheptadecanoylphosphatidylglycerol → Glycerol + Anteisoheptadecanoylcardiolipin (B. subtilis) in the cytosol. anteisoheptadecanoyl-cardiolipin synthase, no gene assigned.
- H2O + Glycerophosphoglycerol ⇌ H+ + Glycerol-3-phosphate + Glycerol in the cytosol. Glycerophosphodiester phosphodiesterase (Glycerophosphoglycerol) (EC 3.1.4.46), encoded by 1590_._267_._peg_._2445 or 1590_._267_._peg_._2842 or 1590_._267_._peg_._3232.
- Glycerol-3-phosphate + CDP-1,2-diisopentadecanoylglycerol ⇌ CMP + Diisopentadecanoylphosphatidylglycerophosphate in the cytosol. isopentadecanoyl-CDPdiacylglycerol:sn-glycerol-3-phosphate 3-phosphatidyltransferase (EC 2.7.8.5), encoded by 1590_._267_._peg_._1934.
- Glycerol-3-phosphate + CDP-1,2-dianteisopentadecanoylglycerol ⇌ CMP + Dianteisopentadecanoylphosphatidylglycerophosphate in the cytosol. anteisopentadecanoyl-CDPdiacylglycerol:sn-glycerol-3-phosphate 3-phosphatidyltransferase (EC 2.7.8.5), encoded by 1590_._267_._peg_._1934.
- Glycerol-3-phosphate + CDP-1,2-dihexadecanoylglycerol ⇌ CMP + Phosphatidylglycerophosphate dihexadecanoyl in the cytosol. Phosphatidylglycerol synthase (n-C16:0) (EC 2.7.8.5), encoded by 1590_._267_._peg_._1934.
- Glycerol-3-phosphate + CDP-1,2-dioctadec-11-enoylglycerol ⇌ CMP + Phosphatidylglycerophosphate dioctadec-11-enoyl in the cytosol. Phosphatidylglycerol synthase (n-C18:1) (EC 2.7.8.5), encoded by 1590_._267_._peg_._1934.
- Glycerol-3-phosphate + CDP-1,2-diisohexadecanoylglycerol ⇌ CMP + Diisohexadecanoylphosphatidylglycerophosphate in the cytosol. isohexadecanoyl-CDPdiacylglycerol:sn-glycerol-3-phosphate 3-phosphatidyltransferase (EC 2.7.8.5), encoded by 1590_._267_._peg_._1934.
- Glycerol-3-phosphate + CDP-1,2-dioctadecanoylglycerol ⇌ CMP + Phosphatidylglycerophosphate dioctadecanoyl in the cytosol. Phosphatidylglycerol synthase (n-C18:0) (EC 2.7.8.5), encoded by 1590_._267_._peg_._1934.
- Glycerol-3-phosphate + CDP-1,2-ditetradec-7-enoylglycerol ⇌ CMP + Phosphatidylglycerophosphate ditetradec-7-enoyl in the cytosol. Phosphatidylglycerol synthase (n-C14:1) (EC 2.7.8.5), encoded by 1590_._267_._peg_._1934.
- Glycerol-3-phosphate + CDP-1,2-ditetradecanoylglycerol ⇌ CMP + Phosphatidylglycerophosphate ditetradecanoyl in the cytosol. Phosphatidylglycerol synthase (n-C14:0) (EC 2.7.8.5), encoded by 1590_._267_._peg_._1934.
- Glycerol-3-phosphate + CDP-1,2-diisoheptadecanoylglycerol ⇌ CMP + Diisoheptadecanoylphosphatidylglycerophosphate in the cytosol. isoheptadecanoyl-CDPdiacylglycerol:sn-glycerol-3-phosphate 3-phosphatidyltransferase (EC 2.7.8.5), encoded by 1590_._267_._peg_._1934.
- H2O + Diisoheptadecanoylphosphatidylglycerophosphate → Phosphate + H+ + Diisoheptadecanoylphosphatidylglycerol in the cytosol. isoheptadecanoyl-Phosphatidylglycerophosphate phosphohydrolase (EC 3.1.3.27), no gene assigned.
- 2 Diisoheptadecanoylphosphatidylglycerol → Glycerol + Isoheptadecanoylcardiolipin (B. subtilis) in the cytosol. isoheptadecanoyl-cardiolipin synthase, no gene assigned.
- Glycerol-3-phosphate + CDP-1,2-diisotetradecanoylglycerol ⇌ CMP + Diisotetradecanoylphosphatidylglycerophosphate in the cytosol. isotetradecanoyl-CDPdiacylglycerol:sn-glycerol-3-phosphate 3-phosphatidyltransferase (EC 2.7.8.5), encoded by 1590_._267_._peg_._1934.
- Glycerol-3-phosphate + CDP-1,2-didodecanoylglycerol ⇌ CMP + Phosphatidylglycerophosphate didodecanoyl in the cytosol. Phosphatidylglycerol synthase (n-C12:0) (EC 2.7.8.5), encoded by 1590_._267_._peg_._1934.
- Glycerol-3-phosphate + CDP-1,2-dihexadec-9-enoylglycerol ⇌ CMP + Phosphatidylglycerophosphate dihexadec-9-enoyl in the cytosol. Phosphatidylglycerol synthase (n-C16:1) (EC 2.7.8.5), encoded by 1590_._267_._peg_._1934.
- Glycerol-3-phosphate + fa11coa → CoA + 1-isoheptadecanoyl-sn-glycerol 3-phosphate in the cytosol. isoheptadecanoyl-glycerol-3-phosphate O-acyltransferase (EC 2.3.1.15), no gene assigned.
- fa11coa + 1-isoheptadecanoyl-sn-glycerol 3-phosphate → CoA + H+ + 1,2-diisoheptadecanoyl-sn-glycerol 3-phosphate in the cytosol. isoheptadecanoyl-1-acylglycerol-3-phosphate O-acyltransferase (EC 2.3.1.51), no gene assigned.
- CTP + 1,2-diisoheptadecanoyl-sn-glycerol 3-phosphate ⇌ PPi + H+ + CDP-1,2-diisoheptadecanoylglycerol in the cytosol. isoheptadecanoyl-phosphatidate cytidylyltransferase (EC 2.7.7.41), encoded by 1590_._267_._peg_._1698.
- L-Serine + CDP-1,2-diisoheptadecanoylglycerol → CMP + 2 H+ + Diisoheptadecanoylphosphatidylserine in the cytosol. isoheptadecanoyl-CDPdiacylglycerol-serine O-phosphatidyltransferase (EC 2.7.8.8), no gene assigned.
- 2 H+ + Diisoheptadecanoylphosphatidylserine → CO2 + Diisoheptadecanoylphosphatidylethanolamine in the cytosol. isoheptadecanoyl-phosphatidylserine decarboxylase (EC 4.1.1.65), no gene assigned.
- ADP + 1,2-diisoheptadecanoyl-sn-glycerol 3-phosphate → ATP + 1,2-Diisoheptadecanoyl-sn-glycerol in the cytosol. isoheptadecanoyl-Diacylglycerol kinase (EC 2.7.1.107), no gene assigned.
- UDP-glucose + 1,2-Diisoheptadecanoyl-sn-glycerol → UDP + Monoglucosyl-1,2 diisoheptadecanoylglycerol in the cytosol. isoheptadecanoyl-UDP-glucosyltransferase (monoglucosyl), no gene assigned.
- UDP-glucose + Monoglucosyl-1,2 diisoheptadecanoylglycerol → UDP + Diglucosyl-1,2 diisoheptadecanoylglycerol in the cytosol. isoheptadecanoyl-UDP-glucosyltransferase (diglucosyl), no gene assigned.
- 24 CDPglycerol + Diglucosyl-1,2 diisoheptadecanoylglycerol → 24 CMP + 24 H+ + Isoheptadecanoyllipoteichoic acid (n=24), linked, unsubstituted in the cytosol. isoheptadecanoyl-lipoteichoic acid synthesis (n=24), linked, unsubstituted (EC 2.7.8.12), no gene assigned.
- 24 UDP-glucose + Isoheptadecanoyllipoteichoic acid (n=24), linked, unsubstituted ⇌ 24 UDP + Isoheptadecanoyllipoteichoic acid (n=24), linked, glucose substituted in the cytosol. isoheptadecanoyl-lipoteichoic acid synthesis (n=24), linked, glucose substituted (EC 2.4.1.52), encoded by 1590_._267_._peg_._2126 or 1590_._267_._peg_._3216 or 1590_._267_._peg_._3217 or 1590_._267_._peg_._3218.
- 24 ATP + 24 D-Alanine + Isoheptadecanoyllipoteichoic acid (n=24), linked, unsubstituted → 24 PPi + 24 AMP + 48 H+ + Isoheptadecanoyllipoteichoic acid (n=24), linked, D-alanine substituted in the cytosol. isoheptadecanoyl-lipoteichoic acid synthesis (n=24), unlinked, D-alanine substituted, encoded by 1590_._267_._peg_._290.
- 24 UDP-N-acetylglucosamine + Isoheptadecanoyllipoteichoic acid (n=24), linked, unsubstituted → 24 UDP + Isoheptadecanoyllipoteichoic acid (n=24), linked, N-acetyl-D-glucosamine in the cytosol. isoheptadecanoyl-lipoteichoic acid synthesis (n=24), linked, N-acetylglucosamine substituted (EC 2.7.8.-), no gene assigned.
- 2 H+ + Glycerol-3-phosphate + ocdca → H2O + 2-octadecanoyl-sn-glycerol 3-phosphate in the cytosol. Lysophospholipase L2 (2-acylglycerophosphotidate, n-C18:0) (EC 3.1.1.5), no gene assigned.
- H+ + ocdca + 2-octadecanoyl-sn-glycerol 3-phosphate → H2O + 1,2-dioctadecanoyl-sn-glycerol 3-phosphate in the cytosol. Phospholipase A1 (phosphatidate, n-C18:0) (periplasm) (EC 3.1.1.32), no gene assigned.
- CTP + 1,2-dioctadecanoyl-sn-glycerol 3-phosphate ⇌ PPi + H+ + CDP-1,2-dioctadecanoylglycerol in the cytosol. CDP-diacylglycerol synthetase (n-C18:0) (EC 2.7.7.41), encoded by 1590_._267_._peg_._1698.
- ADP + 1,2-dioctadecanoyl-sn-glycerol 3-phosphate → ATP + 1,2-Diacyl-sn-glycerol dioctadecanoyl in the cytosol. diacylglycerol kinase (n-C18:0) (EC 2.7.1.107), no gene assigned.
- UDP-glucose + 1,2-Diacyl-sn-glycerol dioctadecanoyl → UDP + Monoglucosyl-1,2 distearoylglycerol in the cytosol. stearoyl-UDP-glucosyltransferase (monoglucosyl), no gene assigned.
- UDP-glucose + Monoglucosyl-1,2 distearoylglycerol → UDP + Diglucosyl-1,2 distearoylglycerol in the cytosol. stearoyl-UDP-glucosyltransferase (diglucosyl), no gene assigned.
- 24 CDPglycerol + Diglucosyl-1,2 distearoylglycerol → 24 CMP + 24 H+ + Stearoyllipoteichoic acid (n=24), linked, unsubstituted in the cytosol. stearoyl-lipoteichoic acid synthesis (n=24), linked, unsubstituted (EC 2.7.8.12), no gene assigned.
- 24 UDP-glucose + Stearoyllipoteichoic acid (n=24), linked, unsubstituted ⇌ 24 UDP + Stearoyllipoteichoic acid (n=24), linked, glucose substituted in the cytosol. stearoyl-lipoteichoic acid synthesis (n=24), linked, glucose substituted (EC 2.4.1.52), encoded by 1590_._267_._peg_._2126 or 1590_._267_._peg_._3216 or 1590_._267_._peg_._3217 or 1590_._267_._peg_._3218.
- 24 ATP + 24 D-Alanine + Stearoyllipoteichoic acid (n=24), linked, unsubstituted → 24 PPi + 24 AMP + 48 H+ + Stearoyllipoteichoic acid (n=24), linked, D-alanine substituted in the cytosol. stearoyl-lipoteichoic acid synthesis (n=24), unlinked, D-alanine substituted, encoded by 1590_._267_._peg_._290.
- 24 UDP-N-acetylglucosamine + Stearoyllipoteichoic acid (n=24), linked, unsubstituted → 24 UDP + Stearoyllipoteichoic acid (n=24), linked, N-acetyl-D-glucosamine in the cytosol. stearoyl-lipoteichoic acid synthesis (n=24), linked, N-acetylglucosamine substituted (EC 2.7.8.-), no gene assigned.
- Glycerol-3-phosphate + fa12coa → CoA + 1-anteisoheptadecanoyl-sn-glycerol 3-phosphate in the cytosol. anteisoheptadecanoyl-glycerol-3-phosphate O-acyltransferase (EC 2.3.1.15), no gene assigned.
- L-Serine + CDP-1,2-dianteisoheptadecanoylglycerol → CMP + 2 H+ + Dianteisoheptadecanoylphosphatidylserine in the cytosol. anteisoheptadecanoyl-CDPdiacylglycerol-serine O-phosphatidyltransferase (EC 2.7.8.8), no gene assigned.
- 2 H+ + Dianteisoheptadecanoylphosphatidylserine → CO2 + Dianteisoheptadecanoylphosphatidylethanolamine in the cytosol. anteisoheptadecanoyl-phosphatidylserine decarboxylase (EC 4.1.1.65), no gene assigned.
- ADP + 1,2-dianteisoheptadecanoyl-sn-glycerol 3-phosphate → ATP + 1,2-Dianteisoheptadecanoyl-sn-glycerol in the cytosol. anteisoheptadecanoyl-Diacylglycerol kinase (EC 2.7.1.107), no gene assigned.
- UDP-glucose + 1,2-Dianteisoheptadecanoyl-sn-glycerol → UDP + Monoglucosyl-1,2 dianteisoheptadecanoylglycerol in the cytosol. anteisoheptadecanoyl-UDP-glucosyltransferase (monoglucosyl), no gene assigned.
- UDP-glucose + Monoglucosyl-1,2 dianteisoheptadecanoylglycerol → UDP + Diglucosyl-1,2 dianteisoheptadecanoylglycerol in the cytosol. anteisoheptadecanoyl-UDP-glucosyltransferase (diglucosyl), no gene assigned.
- 24 CDPglycerol + Diglucosyl-1,2 dianteisoheptadecanoylglycerol → 24 CMP + 24 H+ + Anteisoheptadecanoyllipoteichoic acid (n=24), linked, unsubstituted in the cytosol. anteisoheptadecanoyl-lipoteichoic acid synthesis (n=24), linked, unsubstituted (EC 2.7.8.12), no gene assigned.
- 24 UDP-glucose + Anteisoheptadecanoyllipoteichoic acid (n=24), linked, unsubstituted ⇌ 24 UDP + Anteisoheptadecanoyllipoteichoic acid (n=24), linked, glucose substituted in the cytosol. anteisoheptadecanoyl-lipoteichoic acid synthesis (n=24), linked, glucose substituted (EC 2.4.1.52), encoded by 1590_._267_._peg_._2126 or 1590_._267_._peg_._3216 or 1590_._267_._peg_._3217 or 1590_._267_._peg_._3218.
- 24 ATP + 24 D-Alanine + Anteisoheptadecanoyllipoteichoic acid (n=24), linked, unsubstituted → 24 PPi + 24 AMP + 48 H+ + Anteisoheptadecanoyllipoteichoic acid (n=24), linked, D-alanine substituted in the cytosol. anteisoheptadecanoyl-lipoteichoic acid synthesis (n=24), unlinked, D-alanine substituted, encoded by 1590_._267_._peg_._290.
- 24 UDP-N-acetylglucosamine + Anteisoheptadecanoyllipoteichoic acid (n=24), linked, unsubstituted → 24 UDP + Anteisoheptadecanoyllipoteichoic acid (n=24), linked, N-acetyl-D-glucosamine in the cytosol. anteisoheptadecanoyl-lipoteichoic acid synthesis (n=24), linked, N-acetylglucosamine substituted (EC 2.7.8.-), no gene assigned.
- CoA + 2 H+ + 12-methyl-tetra-decanoyl-ACP ⇌ fa4coa + ACP in the cytosol. 12-methyl-tetra-decanoyl-ACP:[acyl-carrier-protein] transferase (EC 2.3.1.0), encoded by 1590_._267_._peg_._2934.
- CoA + 2 H+ + 12-methyl-tridecanoyl-ACP ⇌ fa1coa + ACP in the cytosol. 12-methyl-tridecanoyl-ACP:[acyl-carrier-protein] transferase (EC 2.3.1.0), encoded by 1590_._267_._peg_._2934.
- CoA + 2 H+ + 15-methyl-hexa-decanoyl-ACP ⇌ fa11coa + ACP in the cytosol. 15-methyl-hexa-decanoyl-ACP:[acyl-carrier-protein] transferase (EC 2.3.1.0), encoded by 1590_._267_._peg_._2934.
- CoA + 2 H+ + 14-methyl-pentadecanoyl-ACP ⇌ fa6coa + ACP in the cytosol. 14-methyl-pentadecanoyl-ACP:[acyl-carrier-protein] transferase (EC 2.3.1.0), encoded by 1590_._267_._peg_._2934.
- Isovaleryl-CoA + ACP ⇌ CoA + H+ + isovaleryl-ACP in the cytosol. 3-methylbutanoyl-CoA:[acyl-carrier-protein] transferase (EC 2.3.1.0), encoded by 1590_._267_._peg_._2934.
- Malonyl-acyl-carrierprotein- + isovaleryl-ACP → CO2 + ACP + 5-methyl-3-oxo-hexanoyl-ACP in the cytosol. 3-methylbutanoyl-ACP:malonyl-[acyl-carrier-protein] C-acyltransferase (decarboxylating) (EC 2.3.1.0), encoded by (1590_._267_._peg_._1527 or 1590_._267_._peg_._2932) and 1590_._267_._peg_._2936.
- NADPH + H+ + 5-methyl-3-oxo-hexanoyl-ACP → NADP + 5-methyl-3-hydroxy-hexanoyl-ACP in the cytosol. 5-methyl-3-oxo-hexanoyl-ACP:NADP+ oxidoreductase (EC 1.1.1.0), no gene assigned.
- 5-methyl-3-hydroxy-hexanoyl-ACP → H2O + 5-methyl-trans-hex-2-enoyl-ACP in the cytosol. 5-methyl-3-hydroxy-hexanoyl-ACP hydro-lyase (EC 4.2.1.0), no gene assigned.
- NADH + H+ + 5-methyl-trans-hex-2-enoyl-ACP → NAD + 5-methyl-hexanoyl-ACP in the cytosol. 5-methyl-trans-hex-2-enoyl-ACP:NAD+ oxidoreductase (A-specific) (EC 1.3.1.0), encoded by 1590_._267_._peg_._2942.
- Malonyl-acyl-carrierprotein- + 5-methyl-hexanoyl-ACP → CO2 + ACP + 7-methyl-3-oxo-octanoyl-ACP in the cytosol. 5-methyl-hexanoyl-ACP:malonyl-[acyl-carrier-protein] C-acyltransferase (decarboxylating) (EC 2.3.1.0), encoded by (1590_._267_._peg_._1527 or 1590_._267_._peg_._2932) and 1590_._267_._peg_._2936.
- NADPH + H+ + 7-methyl-3-oxo-octanoyl-ACP → NADP + 7-methyl-3-hydroxy-octanoyl-ACP in the cytosol. 7-methyl-3-oxo-octanoyl-ACP:NADP+ oxidoreductase (EC 1.1.1.0), no gene assigned.
- 7-methyl-3-hydroxy-octanoyl-ACP → H2O + 7-methyl-trans-oct-2-enoyl-ACP in the cytosol. 7-methyl-3-hydroxy-octanoyl-ACP hydro-lyase (EC 4.2.1.0), no gene assigned.
- NADH + H+ + 7-methyl-trans-oct-2-enoyl-ACP → NAD + 7-methyl-octanoyl-ACP in the cytosol. 7-methyl-trans-oct-2-enoyl-ACP:NAD+ oxidoreductase (A-specific) (EC 1.3.1.0), encoded by 1590_._267_._peg_._2942.
- Malonyl-acyl-carrierprotein- + 7-methyl-octanoyl-ACP → CO2 + ACP + 9-methyl-3-oxo-decanoyl-ACP in the cytosol. 7-methyl-octanoyl-ACP:malonyl-[acyl-carrier-protein] C-acyltransferase (decarboxylating) (EC 2.3.1.0), encoded by (1590_._267_._peg_._1527 or 1590_._267_._peg_._2932) and 1590_._267_._peg_._2936.
- NADPH + H+ + 9-methyl-3-oxo-decanoyl-ACP → NADP + 9-methyl-3-hydroxy-decanoyl-ACP in the cytosol. 9-methyl-3-oxo-decanoyl-ACP:NADP+ oxidoreductase (EC 1.1.1.0), no gene assigned.
- 9-methyl-3-hydroxy-decanoyl-ACP → H2O + 9-methyl-trans-dec-2-enoyl-ACP in the cytosol. 9-methyl-3-hydroxy-decanoyl-ACP hydro-lyase (EC 4.2.1.0), no gene assigned.
- NADH + H+ + 9-methyl-trans-dec-2-enoyl-ACP → NAD + 9-methyl-decanoyl-ACP in the cytosol. 9-methyl-trans-dec-2-enoyl-ACP:NAD+ oxidoreductase (A-specific) (EC 1.3.1.0), encoded by 1590_._267_._peg_._2942.
- Malonyl-acyl-carrierprotein- + 9-methyl-decanoyl-ACP → CO2 + ACP + 11-methyl-3-oxo-dodecanoyl-ACP in the cytosol. 9-methyl-decanoyl-ACP:malonyl-[acyl-carrier-protein] C-acyltransferase (decarboxylating) (EC 2.3.1.0), encoded by (1590_._267_._peg_._1527 or 1590_._267_._peg_._2932) and 1590_._267_._peg_._2936.
- NADPH + H+ + 11-methyl-3-oxo-dodecanoyl-ACP → NADP + 11-methyl-3-hydroxy-dodecanoyl-ACP in the cytosol. 11-methyl-3-oxo-dodecanoyl-ACP:NADP+ oxidoreductase (EC 1.1.1.0), no gene assigned.
- 11-methyl-3-hydroxy-dodecanoyl-ACP → H2O + 11-methyl-trans-dodec-2-enoyl-ACP in the cytosol. 11-methyl-3-hydroxy-dodecanoyl-ACP hydro-lyase (EC 4.2.1.0), no gene assigned.
- NADH + H+ + 11-methyl-trans-dodec-2-enoyl-ACP → NAD + 11-methyl-dodecanoyl-ACP in the cytosol. 11-methyl-trans-dodec-2-enoyl-ACP:NAD+ oxidoreductase (A-specific) (EC 1.3.1.0), encoded by 1590_._267_._peg_._2942.
- Malonyl-acyl-carrierprotein- + 11-methyl-dodecanoyl-ACP → CO2 + ACP + 13-methyl-3-oxo-tetra-decanoyl-ACP in the cytosol. 11-methyl-dodecanoyl-ACP:malonyl-[acyl-carrier-protein] C-acyltransferase (decarboxylating) (EC 2.3.1.0), encoded by (1590_._267_._peg_._1527 or 1590_._267_._peg_._2932) and 1590_._267_._peg_._2936.
- NADPH + H+ + 13-methyl-3-oxo-tetra-decanoyl-ACP → NADP + 13-methyl-3-hydroxy-tetra-decanoyl-ACP in the cytosol. 13-methyl-3-oxo-tetra-decanoyl-ACP:NADP+ oxidoreductase (EC 1.1.1.0), no gene assigned.
- 13-methyl-3-hydroxy-tetra-decanoyl-ACP → H2O + 13-methyl-trans-tetra-dec-2-enoyl-ACP in the cytosol. 13-methyl-3-hydroxy-tetra-decanoyl-ACP hydro-lyase (EC 4.2.1.0), no gene assigned.
- NADH + H+ + 13-methyl-trans-tetra-dec-2-enoyl-ACP → NAD + 13-methyl-tetra-decanoyl-ACP in the cytosol. 13-methyl-trans-tetra-dec-2-enoyl-ACP:NAD+ oxidoreductase (A-specific) (EC 1.3.1.0), encoded by 1590_._267_._peg_._2942.
- Malonyl-acyl-carrierprotein- + 13-methyl-tetra-decanoyl-ACP → CO2 + ACP + 15-methyl-3-oxo-hexa-decanoyl-ACP in the cytosol. 13-methyl-tetra-decanoyl-ACP:malonyl-[acyl-carrier-protein] C-acyltransferase (decarboxylating) (EC 2.3.1.0), encoded by (1590_._267_._peg_._1527 or 1590_._267_._peg_._2932) and 1590_._267_._peg_._2936.
- NADPH + H+ + 15-methyl-3-oxo-hexa-decanoyl-ACP → NADP + 15-methyl-3-hydroxy-hexa-decanoyl-ACP in the cytosol. 15-methyl-3-oxo-hexa-decanoyl-ACP:NADP+ oxidoreductase (EC 1.1.1.0), no gene assigned.
- 15-methyl-3-hydroxy-hexa-decanoyl-ACP → H2O + 15-methyl-trans-hexa-dec-2-enoyl-ACP in the cytosol. 15-methyl-3-hydroxy-hexa-decanoyl-ACP hydro-lyase (EC 4.2.1.0), no gene assigned.
- NADH + H+ + 15-methyl-trans-hexa-dec-2-enoyl-ACP → NAD + 15-methyl-hexa-decanoyl-ACP in the cytosol. 15-methyl-trans-hexa-dec-2-enoyl-ACP:NAD+ oxidoreductase (A-specific) (EC 1.3.1.0), encoded by 1590_._267_._peg_._2942.
- NADPH + H+ + 4-methyl-3-oxo-hexanoyl-ACP → NADP + 4-methyl-3-hydroxy-hexanoyl-ACP in the cytosol. 4-methyl-3-oxo-hexanoyl-ACP:NADP+ oxidoreductase (EC 1.1.1.0), no gene assigned.
- 4-methyl-3-hydroxy-hexanoyl-ACP → H2O + 4-methyl-trans-hex-2-enoyl-ACP in the cytosol. 4-methyl-3-hydroxy-hexanoyl-ACP hydro-lyase (EC 4.2.1.0), no gene assigned.
- NADH + H+ + 4-methyl-trans-hex-2-enoyl-ACP → NAD + 4-methyl-hexanoyl-ACP in the cytosol. 4-methyl-trans-hex-2-enoyl-ACP:NAD+ oxidoreductase (A-specific) (EC 1.3.1.0), encoded by 1590_._267_._peg_._2942.
- Malonyl-acyl-carrierprotein- + 4-methyl-hexanoyl-ACP → CO2 + ACP + 6-methyl-3-oxo-octanoyl-ACP in the cytosol. 4-methyl-hexanoyl-ACP:malonyl-[acyl-carrier-protein] C-acyltransferase (decarboxylating) (EC 2.3.1.0), encoded by (1590_._267_._peg_._1527 or 1590_._267_._peg_._2932) and 1590_._267_._peg_._2936.
- NADPH + H+ + 6-methyl-3-oxo-octanoyl-ACP → NADP + 6-methyl-3-hydroxy-octanoyl-ACP in the cytosol. 6-methyl-3-oxo-octanoyl-ACP:NADP+ oxidoreductase (EC 1.1.1.0), no gene assigned.
- 6-methyl-3-hydroxy-octanoyl-ACP → H2O + 6-methyl-trans-oct-2-enoyl-ACP in the cytosol. 6-methyl-3-hydroxy-octanoyl-ACP hydro-lyase (EC 4.2.1.0), no gene assigned.
- NADH + H+ + 6-methyl-trans-oct-2-enoyl-ACP → NAD + 6-methyl-octanoyl-ACP in the cytosol. 6-methyl-trans-oct-2-enoyl-ACP:NAD+ oxidoreductase (A-specific) (EC 1.3.1.0), encoded by 1590_._267_._peg_._2942.
- Malonyl-acyl-carrierprotein- + 6-methyl-octanoyl-ACP → CO2 + ACP + 8-methyl-3-oxo-decanoyl-ACP in the cytosol. 6-methyl-octanoyl-ACP:malonyl-[acyl-carrier-protein] C-acyltransferase (decarboxylating) (EC 2.3.1.0), encoded by (1590_._267_._peg_._1527 or 1590_._267_._peg_._2932) and 1590_._267_._peg_._2936.
- NADPH + H+ + 8-methyl-3-oxo-decanoyl-ACP → NADP + 8-methyl-3-hydroxy-decanoyl-ACP in the cytosol. 8-methyl-3-oxo-decanoyl-ACP:NADP+ oxidoreductase (EC 1.1.1.0), no gene assigned.
- 8-methyl-3-hydroxy-decanoyl-ACP → H2O + 8-methyl-trans-dec-2-enoyl-ACP in the cytosol. 8-methyl-3-hydroxy-decanoyl-ACP hydro-lyase (EC 4.2.1.0), no gene assigned.
- NADH + H+ + 8-methyl-trans-dec-2-enoyl-ACP → NAD + 8-methyl-decanoyl-ACP in the cytosol. 8-methyl-trans-dec-2-enoyl-ACP:NAD+ oxidoreductase (A-specific) (EC 1.3.1.0), encoded by 1590_._267_._peg_._2942.
- Malonyl-acyl-carrierprotein- + 8-methyl-decanoyl-ACP → CO2 + ACP + 10-methyl-3-oxo-dodecanoyl-ACP in the cytosol. 8-methyl-decanoyl-ACP:malonyl-[acyl-carrier-protein] C-acyltransferase (decarboxylating) (EC 2.3.1.0), encoded by (1590_._267_._peg_._1527 or 1590_._267_._peg_._2932) and 1590_._267_._peg_._2936.
- NADPH + H+ + 10-methyl-3-oxo-dodecanoyl-ACP → NADP + 10-methyl-3-hydroxy-dodecanoyl-ACP in the cytosol. 10-methyl-3-oxo-dodecanoyl-ACP:NADP+ oxidoreductase (EC 1.1.1.0), no gene assigned.
- 10-methyl-3-hydroxy-dodecanoyl-ACP → H2O + 10-methyl-trans-dodec-2-enoyl-ACP in the cytosol. 10-methyl-3-hydroxy-dodecanoyl-ACP hydro-lyase (EC 4.2.1.0), no gene assigned.
- NADH + H+ + 10-methyl-trans-dodec-2-enoyl-ACP → NAD + 10-methyl-dodecanoyl-ACP in the cytosol. 10-methyl-trans-dodec-2-enoyl-ACP:NAD+ oxidoreductase (A-specific) (EC 1.3.1.0), encoded by 1590_._267_._peg_._2942.